A KEGG organism pathway
Organism: Myroides sp. A21 (Prokaryotes > Bacteria > Bacteroidota > Myroides) (part 2 of 6)
The steps and any description are KEGG's general ones. This genome's genes are matched to them by orthology.

Reaction sequence 10:
(3) Isocitrate <=> 2-Oxoglutarate. Isocitrate + NADP+ <=> Oxalosuccinate + NADPH + H+ (R01899, EC 1.1.1.42). Catalysed by isocitrate dehydrogenase: icd (MYRA21_0401). Then: Oxalosuccinate <=> 2-Oxoglutarate + CO2 (R00268, EC 1.1.1.42). Catalysed by isocitrate dehydrogenase: icd. Alternatively: Isocitrate + NADP+ <=> 2-Oxoglutarate + CO2 + NADPH + H+ (R00267, EC 1.1.1.42). Catalysed by isocitrate dehydrogenase: icd.

Reaction sequence 11:
(1) 2-Oxoglutarate + Enzyme N6-(lipoyl)lysine => [Dihydrolipoyllysine-residue succinyltransferase] S-succinyldihydrolipoyllysine. 2-Oxoglutarate + Thiamin diphosphate <=> 3-Carboxy-1-hydroxypropyl-ThPP + CO2 (R00621, EC 1.2.4.2). Catalysed by 2-oxoglutarate dehydrogenase E1 component: sucA (MYRA21_1663). Then: 3-Carboxy-1-hydroxypropyl-ThPP + Enzyme N6-(lipoyl)lysine <=> [Dihydrolipoyllysine-residue succinyltransferase] S-succinyldihydrolipoyllysine + Thiamin diphosphate (R03316, EC 1.2.4.2). Catalysed by 2-oxoglutarate dehydrogenase E1 component: sucA. Alternatively: 2-Oxoglutarate + Enzyme N6-(lipoyl)lysine <=> [Dihydrolipoyllysine-residue succinyltransferase] S-succinyldihydrolipoyllysine + CO2 (R01700, EC 1.2.4.2). Catalysed by 2-oxoglutarate dehydrogenase E1 component: sucA.
(2) [Dihydrolipoyllysine-residue succinyltransferase] S-succinyldihydrolipoyllysine => Succinyl-CoA + Enzyme N6-(dihydrolipoyl)lysine. Succinyl-CoA + Enzyme N6-(dihydrolipoyl)lysine <=> CoA + [Dihydrolipoyllysine-residue succinyltransferase] S-succinyldihydrolipoyllysine (R02570, EC 2.3.1.61). Catalysed by 2-oxoglutarate dehydrogenase E2 component (dihydrolipoamide succinyltransferase): MYRA21_0528, sucB (MYRA21_1664).
(3) Enzyme N6-(dihydrolipoyl)lysine <=> Enzyme N6-(lipoyl)lysine. Enzyme N6-(dihydrolipoyl)lysine + NAD+ <=> Enzyme N6-(lipoyl)lysine + NADH + H+ (R07618, EC 1.8.1.4). Catalysed by dihydrolipoyl dehydrogenase: lpdC (MYRA21_1981), MYRA21_2968.
(4) Succinyl-CoA <=> Succinate. ATP + Succinate + CoA <=> ADP + Orthophosphate + Succinyl-CoA (R00405, EC 6.2.1.5). Catalysed by succinyl-CoA synthetase alpha subunit: sucD (MYRA21_2867); succinyl-CoA synthetase beta subunit: sucC (MYRA21_2616). Alternatively: Succinyl-CoA + Acetate <=> Acetyl-CoA + Succinate (R10343, EC 2.8.3.18). Catalysed by succinyl-CoA:acetate CoA-transferase: MYRA21_2744.
(5) Succinate <=> Fumarate. Quinone + Succinate <=> Hydroquinone + Fumarate (R02164, EC 1.3.5.1). Catalysed by succinate dehydrogenase iron-sulfur subunit: MYRA21_3674; succinate dehydrogenase cytochrome b subunit: MYRA21_0982, MYRA21_3676.
(6) Fumarate <=> (S)-Malate. (S)-Malate <=> Fumarate + H2O (R01082, EC 4.2.1.2). Catalysed by fumarate hydratase, class I: MYRA21_0935; fumarate hydratase, class II: fumC (MYRA21_0257).
(7) (S)-Malate <=> Oxaloacetate. (S)-Malate + NAD+ <=> Oxaloacetate + NADH + H+ (R00342, EC 1.1.1.37). Catalysed by malate dehydrogenase: mdh (MYRA21_2480). Alternatively: (S)-Malate + Quinone <=> Oxaloacetate + Hydroquinone (R00361, EC 1.1.5.4). Catalysed by malate dehydrogenase (quinone): mqo (MYRA21_2701).

Reaction sequence 12:
(1) L-Aspartate <=> 4-Phospho-L-aspartate. Reaction R00480 (lysC, MYRA21_1960, thrA), as in step 1 of reaction sequence 9.
(2) 4-Phospho-L-aspartate <=> L-Aspartate 4-semialdehyde. Reaction R02291 (asd), as in step 2 of reaction sequence 9.
(3) L-Aspartate 4-semialdehyde <=> L-Homoserine. L-Homoserine + NAD+ <=> L-Aspartate 4-semialdehyde + NADH + H+ (R01773, EC 1.1.1.3). Catalysed by bifunctional aspartokinase / homoserine dehydrogenase 1: thrA. Alternatively: L-Homoserine + NADP+ <=> L-Aspartate 4-semialdehyde + NADPH + H+ (R01775, EC 1.1.1.3). Catalysed by bifunctional aspartokinase / homoserine dehydrogenase 1: thrA.
(4) L-Homoserine <=> O-Phospho-L-homoserine. ATP + L-Homoserine <=> ADP + O-Phospho-L-homoserine (R01771, EC 2.7.1.39). Catalysed by homoserine kinase: thrB (MYRA21_2671).
(5) O-Phospho-L-homoserine <=> L-Threonine. O-Phospho-L-homoserine + H2O <=> L-Threonine + Orthophosphate (R01466, EC 4.2.3.1). Catalysed by threonine synthase: thrC (MYRA21_2672).

Reaction sequence 13:
(1) IMP <=> Xanthosine 5'-phosphate. IMP + NAD+ + H2O <=> Xanthosine 5'-phosphate + NADH + H+ (R01130, EC 1.1.1.205). Catalysed by IMP dehydrogenase: MYRA21_3697.
(2) Xanthosine 5'-phosphate <=> GMP. ATP + Xanthosine 5'-phosphate + Ammonia <=> AMP + Diphosphate + GMP (R01230, EC 6.3.5.2). Catalysed by GMP synthase (glutamine-hydrolysing): guaA (MYRA21_2791), MYRA21_2851. Alternatively: ATP + Xanthosine 5'-phosphate + L-Glutamine + H2O <=> AMP + Diphosphate + GMP + L-Glutamate (R01231, EC 6.3.5.2). Catalysed by GMP synthase (glutamine-hydrolysing): guaA, MYRA21_2851.
(3) GMP <=> GDP. ATP + GMP <=> ADP + GDP (R00332, EC 2.7.4.8). Catalysed by guanylate kinase: gmk (MYRA21_1243).
(4) GDP <=> GTP. ATP + GDP <=> ADP + GTP (R00330, EC 2.7.4.6). Catalysed by nucleoside-diphosphate kinase: ndk.

Reaction sequence 14:
(1) UMP <=> UDP. ATP + UMP <=> ADP + UDP (R00158, EC 2.7.4.22). Catalysed by uridylate kinase: pyrH (MYRA21_1693).
(2) UDP <=> UTP. ATP + UDP <=> ADP + UTP (R00156, EC 2.7.4.6). Catalysed by nucleoside-diphosphate kinase: ndk.
(3) UTP <=> CTP. ATP + UTP + Ammonia <=> ADP + Orthophosphate + CTP (R00571, EC 6.3.4.2). Catalysed by CTP synthase: pyrG (MYRA21_3116). Alternatively: ATP + UTP + L-Glutamine + H2O <=> ADP + Orthophosphate + CTP + L-Glutamate (R00573, EC 6.3.4.2). Catalysed by CTP synthase: pyrG.
(4) CTP <=> CDP. ATP + CDP <=> ADP + CTP (R00570, EC 2.7.4.6). Catalysed by nucleoside-diphosphate kinase: ndk.

Reaction sequence 15:
(1) L-Valine <=> 3-Methyl-2-oxobutanoic acid. Reaction R01214 (pabC, ilvK), as in step 5 of reaction sequence 2.
(2) 3-Methyl-2-oxobutanoic acid <=> 2-Dehydropantoate. 5,10-Methylenetetrahydrofolate + 3-Methyl-2-oxobutanoic acid + H2O <=> Tetrahydrofolate + 2-Dehydropantoate (R01226, EC 2.1.2.11). Catalysed by 3-methyl-2-oxobutanoate hydroxymethyltransferase: panB (MYRA21_2305).
(3) 2-Dehydropantoate <=> (R)-Pantoate. (R)-Pantoate + NADP+ <=> 2-Dehydropantoate + NADPH + H+ (R02472, EC 1.1.1.169). Catalysed by 2-dehydropantoate 2-reductase: panE (MYRA21_3120).
(4) New starting compound: L-Aspartate <=> beta-Alanine. L-Aspartate <=> beta-Alanine + CO2 (R00489, EC 4.1.1.11). Catalysed by aspartate 1-decarboxylase: panD (MYRA21_1306).
(5) (R)-Pantoate + beta-Alanine <=> Pantothenate. ATP + (R)-Pantoate + beta-Alanine <=> AMP + Diphosphate + Pantothenate (R02473, EC 6.3.2.1). Catalysed by pantoate--beta-alanine ligase: panC (MYRA21_1307).

Reaction sequence 16:
(1) D-Fructose 6-phosphate + D-Glyceraldehyde 3-phosphate <=> D-Erythrose 4-phosphate + D-Xylulose 5-phosphate (R01067, EC 2.2.1.1). Catalysed by transketolase: MYRA21_0322, tktA (MYRA21_0323).
(2) D-Erythrose 4-phosphate + D-Fructose 6-phosphate <=> Sedoheptulose 7-phosphate + D-Glyceraldehyde 3-phosphate. Sedoheptulose 7-phosphate + D-Glyceraldehyde 3-phosphate <=> D-Erythrose 4-phosphate + D-Fructose 6-phosphate (R08575, EC 2.2.1.2). Catalysed by transaldolase: talC (MYRA21_2886).
(3) Sedoheptulose 7-phosphate + D-Glyceraldehyde 3-phosphate <=> D-Ribose 5-phosphate + D-Xylulose 5-phosphate (R01641, EC 2.2.1.1). Catalysed by transketolase: MYRA21_0322, tktA.
(4) D-Xylulose 5-phosphate <=> D-Ribulose 5-phosphate. D-Ribulose 5-phosphate <=> D-Xylulose 5-phosphate (R01529, EC 5.1.3.1). Catalysed by ribulose-phosphate 3-epimerase: rpe (MYRA21_0764).
(5) D-Ribulose 5-phosphate <=> D-Ribose 5-phosphate. D-Ribose 5-phosphate <=> D-Ribulose 5-phosphate (R01056, EC 5.3.1.6). Catalysed by ribose 5-phosphate isomerase B: rpiB (MYRA21_1139).

Reaction sequence 17:
(1) Pantothenate <=> D-4'-Phosphopantothenate. ATP + Pantothenate <=> ADP + D-4'-Phosphopantothenate (R03018, EC 2.7.1.33). Catalysed by type III pantothenate kinase: coaX (MYRA21_1823).
(2) D-4'-Phosphopantothenate <=> (R)-4'-Phosphopantothenoyl-L-cysteine. CTP + D-4'-Phosphopantothenate + L-Cysteine <=> CMP + Diphosphate + (R)-4'-Phosphopantothenoyl-L-cysteine (R04231, EC 6.3.2.5). Catalysed by phosphopantothenoylcysteine decarboxylase / phosphopantothenate---cysteine ligase: coaBC (MYRA21_0408).
(3) (R)-4'-Phosphopantothenoyl-L-cysteine <=> Pantetheine 4'-phosphate. (R)-4'-Phosphopantothenoyl-L-cysteine <=> Pantetheine 4'-phosphate + CO2 (R03269, EC 4.1.1.36). Catalysed by phosphopantothenoylcysteine decarboxylase / phosphopantothenate---cysteine ligase: coaBC.
(4) Pantetheine 4'-phosphate <=> Dephospho-CoA. ATP + Pantetheine 4'-phosphate <=> Diphosphate + Dephospho-CoA (R03035, EC 2.7.7.3). Catalysed by pantetheine-phosphate adenylyltransferase: coaD (MYRA21_1973).
(5) Dephospho-CoA <=> CoA. ATP + Dephospho-CoA <=> ADP + CoA (R00130, EC 2.7.1.24). Catalysed by dephospho-CoA kinase: coaE (MYRA21_2733).

Reaction sequence 18:
(1) Pimeloyl-[acyl-carrier protein] <=> 8-Amino-7-oxononanoate. Pimeloyl-[acyl-carrier protein] + L-Alanine <=> 8-Amino-7-oxononanoate + Acyl-carrier protein + CO2 (R10124, EC 2.3.1.47). Catalysed by 8-amino-7-oxononanoate synthase: bioF (MYRA21_3407).
(2) New starting compound: Pimeloyl-CoA <=> 8-Amino-7-oxononanoate. Pimeloyl-CoA + L-Alanine <=> 8-Amino-7-oxononanoate + CoA + CO2 (R03210, EC 2.3.1.47). Catalysed by 8-amino-7-oxononanoate synthase: bioF.
(3) 8-Amino-7-oxononanoate <=> 7,8-Diaminononanoate. S-Adenosyl-L-methionine + 8-Amino-7-oxononanoate <=> S-Adenosyl-4-methylthio-2-oxobutanoate + 7,8-Diaminononanoate (R03231, EC 2.6.1.62). Catalysed by adenosylmethionine---8-amino-7-oxononanoate aminotransferase: bioA (MYRA21_3405).
(4) 7,8-Diaminononanoate <=> Dethiobiotin. ATP + 7,8-Diaminononanoate + CO2 <=> ADP + Orthophosphate + Dethiobiotin (R03182, EC 6.3.3.3). Catalysed by dethiobiotin synthetase: bioD (MYRA21_3406).
(5) Dethiobiotin <=> Biotin. Dethiobiotin + Sulfur donor + 2 S-Adenosyl-L-methionine + 2 e- + 2 H+ <=> Biotin + 2 L-Methionine + 2 5'-Deoxyadenosine (R01078, EC 2.8.1.6). Catalysed by biotin synthase: bioB (MYRA21_2422).

Reaction sequence 19:
(1) IMP <=> N6-(1,2-Dicarboxyethyl)-AMP. GTP + IMP + L-Aspartate <=> GDP + Orthophosphate + N6-(1,2-Dicarboxyethyl)-AMP (R01135, EC 6.3.4.4). Catalysed by adenylosuccinate synthase: purA (MYRA21_2385).
(2) N6-(1,2-Dicarboxyethyl)-AMP <=> AMP. N6-(1,2-Dicarboxyethyl)-AMP <=> Fumarate + AMP (R01083, EC 4.3.2.2). Catalysed by adenylosuccinate lyase: purB.
(3) AMP <=> ADP. ATP + AMP <=> 2 ADP (R00127, EC 2.7.4.3). Catalysed by adenylate kinase: adk (MYRA21_0624).
(4) ADP <=> ATP. ATP + NDP <=> ADP + Nucleoside triphosphate (R00331, EC 2.7.4.6). Catalysed by nucleoside-diphosphate kinase: ndk.

Reaction sequence 20:
(1) D-Ribulose 5-phosphate <=> D-Arabinose 5-phosphate. D-Arabinose 5-phosphate <=> D-Ribulose 5-phosphate (R01530, EC 5.3.1.13). Catalysed by arabinose-5-phosphate isomerase: MYRA21_0396.
(2) D-Arabinose 5-phosphate <=> 3-Deoxy-D-manno-octulosonate 8-phosphate. 3-Deoxy-D-manno-octulosonate 8-phosphate + Orthophosphate <=> Phosphoenolpyruvate + D-Arabinose 5-phosphate + H2O (R03254, EC 2.5.1.55). Catalysed by 2-dehydro-3-deoxyphosphooctonate aldolase (KDO 8-P synthase): kdsA (MYRA21_3154).
(3) 3-Deoxy-D-manno-octulosonate 8-phosphate <=> 3-Deoxy-D-manno-octulosonate. 3-Deoxy-D-manno-octulosonate 8-phosphate + H2O <=> 3-Deoxy-D-manno-octulosonate + Orthophosphate (R03350, EC 3.1.3.45). Catalysed by 3-deoxy-D-manno-octulosonate 8-phosphate phosphatase (KDO 8-P phosphatase): kdsC (MYRA21_2408).
(4) 3-Deoxy-D-manno-octulosonate <=> CMP-3-deoxy-D-manno-octulosonate. CTP + 3-Deoxy-D-manno-octulosonate <=> Diphosphate + CMP-3-deoxy-D-manno-octulosonate (R03351, EC 2.7.7.38). Catalysed by 3-deoxy-manno-octulosonate cytidylyltransferase (CMP-KDO synthetase): kpsU (MYRA21_3714).

Reaction sequence 21:
(1) Tetrahydrofolate <=> 5,10-Methylenetetrahydrofolate. 5,10-Methylenetetrahydrofolate + Glycine + H2O <=> Tetrahydrofolate + L-Serine (R00945, EC 2.1.2.1). Catalysed by glycine hydroxymethyltransferase: MYRA21_2659, MYRA21_3084.
(2) 5,10-Methylenetetrahydrofolate <=> 5,10-Methenyltetrahydrofolate. 5,10-Methylenetetrahydrofolate + NADP+ <=> 5,10-Methenyltetrahydrofolate + NADPH (R01220, EC 1.5.1.5). Catalysed by methylenetetrahydrofolate dehydrogenase (NADP+) / methenyltetrahydrofolate cyclohydrolase: folD (MYRA21_2178).
(3) 5,10-Methenyltetrahydrofolate <=> 10-Formyltetrahydrofolate. 5,10-Methenyltetrahydrofolate + H2O <=> 10-Formyltetrahydrofolate + H+ (R01655, EC 3.5.4.9). Catalysed by methylenetetrahydrofolate dehydrogenase (NADP+) / methenyltetrahydrofolate cyclohydrolase: folD.
(4) 10-Formyltetrahydrofolate <=> Tetrahydrofolate. Tetrahydrofolate + Formate + ATP <=> ADP + Orthophosphate + 10-Formyltetrahydrofolate (R00943, EC 6.3.4.3). Catalysed by formate--tetrahydrofolate ligase: fhs (MYRA21_0359).

Reaction sequence 22 (genes listed for only part of it):
(1) L-Histidine <=> Urocanate. L-Histidine <=> Urocanate + Ammonia (R01168, EC 4.3.1.3). Catalysed by histidine ammonia-lyase: MYRA21_1186, hutH (MYRA21_2860).
(2) Urocanate <=> 4-Imidazolone-5-propanoate. 4-Imidazolone-5-propanoate <=> Urocanate + H2O (R02914, EC 4.2.1.49). Catalysed by urocanate hydratase: hutU (MYRA21_0729).
(3) 4-Imidazolone-5-propanoate <=> N-Formimino-L-glutamate. 4-Imidazolone-5-propanoate + H2O <=> N-Formimino-L-glutamate (R02288, EC 3.5.2.7). Catalysed by imidazolonepropionase: hutI (MYRA21_2823).
(4) N-Formimino-L-glutamate <=> N-Formyl-L-glutamate. Reaction R02286. No gene is listed for this step.
(5) N-Formyl-L-glutamate <=> L-Glutamate. Reaction R00525. No gene is listed for this step.
Alternative to steps 4-5: N-Formimino-L-glutamate <=> L-Glutamate. N-Formimino-L-glutamate + H2O <=> L-Glutamate + Formamide (R02285, EC 3.5.3.8). Catalysed by formiminoglutamase: hutG (MYRA21_2822).

Reaction sequence 23:
(1) Glycine + Lipoylprotein <=> [Protein]-S8-aminomethyldihydrolipoyllysine + CO2 (R03425, EC 1.4.4.2). Catalysed by glycine cleavage system P protein (glycine dehydrogenase): gcvP (MYRA21_0661).
(2) [Protein]-S8-aminomethyldihydrolipoyllysine + Tetrahydrofolate <=> Dihydrolipoylprotein + 5,10-Methylenetetrahydrofolate + Ammonia (R04125, EC 2.1.2.10). Catalysed by glycine cleavage system T protein (aminomethyltransferase): gcvT (MYRA21_2296).
(3) Dihydrolipoylprotein <=> Lipoylprotein. Dihydrolipoylprotein + NAD+ <=> Lipoylprotein + NADH + H+ (R03815, EC 1.8.1.4). Catalysed by dihydrolipoyl dehydrogenase: lpdC, MYRA21_2968.
(4) From the substrate of step 2: Glycine + Tetrahydrofolate <=> Ammonia + 5,10-Methylenetetrahydrofolate. Glycine + Tetrahydrofolate + NAD+ <=> 5,10-Methylenetetrahydrofolate + Ammonia + CO2 + NADH + H+ (R01221, EC 1.4.1.27). Catalysed by glycine cleavage system P protein (glycine dehydrogenase): gcvP; dihydrolipoyl dehydrogenase: lpdC, MYRA21_2968; glycine cleavage system T protein (aminomethyltransferase): gcvT; glycine cleavage system H protein: MYRA21_1722.

Reaction sequence 24:
(1) 3-Methyl-2-oxobutanoic acid + Acetyl-CoA <=> alpha-Isopropylmalate. alpha-Isopropylmalate + CoA <=> Acetyl-CoA + 3-Methyl-2-oxobutanoic acid + H2O (R01213, EC 2.3.3.13). Catalysed by 2-isopropylmalate synthase: leuA (MYRA21_2142).
(2) alpha-Isopropylmalate => (2R,3S)-3-Isopropylmalate. alpha-Isopropylmalate <=> 2-Isopropylmaleate + H2O (R03968, EC 4.2.1.33). Catalysed by 3-isopropylmalate/(R)-2-methylmalate dehydratase large subunit: leuC (MYRA21_2141); 3-isopropylmalate/(R)-2-methylmalate dehydratase small subunit: leuD (MYRA21_2140). Then: (2R,3S)-3-Isopropylmalate <=> 2-Isopropylmaleate + H2O (R04001, EC 4.2.1.33). Catalysed by 3-isopropylmalate/(R)-2-methylmalate dehydratase large subunit: leuC; 3-isopropylmalate/(R)-2-methylmalate dehydratase small subunit: leuD.
(3) (2R,3S)-3-Isopropylmalate <=> 4-Methyl-2-oxopentanoate. (2R,3S)-3-Isopropylmalate + NAD+ <=> (2S)-2-Isopropyl-3-oxosuccinate + NADH + H+ (R04426, EC 1.1.1.85). Catalysed by 3-isopropylmalate dehydrogenase: leuB (MYRA21_2139). Then: 4-Methyl-2-oxopentanoate + CO2 <=> (2S)-2-Isopropyl-3-oxosuccinate (R01652). Non-enzymatic.

Reaction sequence 25 (genes listed for only part of it):
(1) Acetyl-CoA <=> Malonyl-CoA. ATP + Acetyl-CoA + HCO3- <=> ADP + Orthophosphate + Malonyl-CoA (R00742, EC 6.4.1.2). Catalysed by acetyl-CoA carboxylase, biotin carboxylase subunit: accC (MYRA21_1399); acetyl-CoA carboxylase carboxyl transferase subunit alpha: accA (MYRA21_0297); acetyl-CoA carboxylase carboxyl transferase subunit beta: accD (MYRA21_1837); acetyl-CoA carboxylase biotin carboxyl carrier protein: accB (MYRA21_1400).
(2) Malonyl-CoA <=> Malonyl-[acyl-carrier protein]. Malonyl-CoA + Acyl-carrier protein <=> CoA + Malonyl-[acyl-carrier protein] (R01626, EC 2.3.1.39). Catalysed by [acyl-carrier-protein] S-malonyltransferase: fabD (MYRA21_1818).
(3) From the substrate of step 1: Acetyl-CoA <=> Acetyl-[acyl-carrier protein]. Reaction R01624. No gene is listed for this step.
(4) Acetyl-[acyl-carrier protein] + Malonyl-[acyl-carrier protein] <=> Acetoacetyl-[acp]. Reaction R04355 (MYRA21_1183, fabF, MYRA21_1167, MYRA21_1168), as in step 1 of reaction sequence 1.
Alternative to steps 3-4: Acetyl-CoA + Malonyl-[acyl-carrier protein] <=> Acetoacetyl-[acp]. Acetyl-CoA + Malonyl-[acyl-carrier protein] <=> Acetoacetyl-[acp] + CoA + CO2 (R10707, EC 2.3.1.180). Catalysed by 3-oxoacyl-[acyl-carrier-protein] synthase III: MYRA21_0665, MYRA21_1179, MYRA21_1401, MYRA21_1653, MYRA21_2259, MYRA21_2634, MYRA21_3431.

Reaction sequence 26:
(1) D-Glucose 1-phosphate <=> dTDP-glucose. dTTP + D-Glucose 1-phosphate <=> Diphosphate + dTDP-glucose (R02328, EC 2.7.7.24). Catalysed by glucose-1-phosphate thymidylyltransferase: MYRA21_1073, MYRA21_3374.
(2) dTDP-glucose <=> dTDP-4-oxo-6-deoxy-D-glucose. dTDP-glucose <=> dTDP-4-oxo-6-deoxy-D-glucose + H2O (R06513, EC 4.2.1.46). Catalysed by dTDP-glucose 4,6-dehydratase: MYRA21_1111, rfbB (MYRA21_3375).
(3) dTDP-4-oxo-6-deoxy-D-glucose <=> dTDP-4-dehydro-beta-L-rhamnose (R06514, EC 5.1.3.13). Catalysed by dTDP-4-dehydrorhamnose 3,5-epimerase: rfbC (MYRA21_1120).
(4) dTDP-4-dehydro-beta-L-rhamnose <=> dTDP-L-rhamnose. dTDP-L-rhamnose + NADP+ <=> dTDP-4-dehydro-beta-L-rhamnose + NADPH + H+ (R02777, EC 1.1.1.133). Catalysed by dTDP-4-dehydrorhamnose reductase: rmlD (MYRA21_1119).

Reaction sequence 27:
(1) Octanoyl-[acp] <=> [Lipoyl-carrier protein E2]-N6-octanoyl-L-lysine. Octanoyl-[acp] + Lipoyl-carrier protein E2 <=> [Lipoyl-carrier protein E2]-N6-octanoyl-L-lysine + Acyl-carrier protein (R12427, EC 2.3.1.181). Catalysed by lipoyl(octanoyl) transferase: lipB (MYRA21_0765).
(2) [Lipoyl-carrier protein E2]-N6-octanoyl-L-lysine <=> Enzyme N6-(dihydrolipoyl)lysine. [Lipoyl-carrier protein E2]-N6-octanoyl-L-lysine + [Fe-S] cluster scaffold protein carrying a [4Fe-4S]2+ cluster + 2 S-Adenosyl-L-methionine + 2 Reduced [2Fe-2S] ferredoxin + 8 H+ <=> Enzyme N6-(dihydrolipoyl)lysine + [Fe-S] cluster scaffold protein + 2 Hydrogen sulfide + 4 Fe2+ + 2 L-Methionine + 2 5'-Deoxyadenosine + 2 Oxidized [2Fe-2S] ferredoxin (R12423, EC 2.8.1.8). Catalysed by lipoyl synthase: lipA (MYRA21_2117).
(3) From the substrate of step 1: Octanoyl-[acp] <=> [Glycine cleavage system H]-N6-octanoyl-L-lysine. Octanoyl-[acp] + Glycine cleavage system H <=> [Glycine cleavage system H]-N6-octanoyl-L-lysine + Acyl-carrier protein (R12428, EC 2.3.1.181). Catalysed by lipoyl(octanoyl) transferase: lipB.
(4) [Glycine cleavage system H]-N6-octanoyl-L-lysine <=> Dihydrolipoylprotein. [Glycine cleavage system H]-N6-octanoyl-L-lysine + [Fe-S] cluster scaffold protein carrying a [4Fe-4S]2+ cluster + 2 S-Adenosyl-L-methionine + 2 Reduced [2Fe-2S] ferredoxin + 8 H+ <=> Dihydrolipoylprotein + [Fe-S] cluster scaffold protein + 2 Hydrogen sulfide + 4 Fe2+ + 2 L-Methionine + 2 5'-Deoxyadenosine + 2 Oxidized [2Fe-2S] ferredoxin (R12424, EC 2.8.1.8). Catalysed by lipoyl synthase: lipA.

Reaction sequence 28:
(1) UDP-N-acetyl-alpha-D-glucosamine <=> UDP-2-acetamido-2,6-dideoxy-beta-L-arabino-hexos-4-ulose. UDP-N-acetyl-alpha-D-glucosamine <=> UDP-2-acetamido-2,6-dideoxy-beta-L-arabino-hexos-4-ulose + H2O (R09697, EC 4.2.1.115). Catalysed by UDP-N-acetylglucosamine 4,6-dehydratase: MYRA21_3296.
(2) UDP-2-acetamido-2,6-dideoxy-beta-L-arabino-hexos-4-ulose <=> UDP-2-acetamido-2,6-dideoxy-beta-L-lyxo-4-hexulose (R12553, EC 1.1.1.367). Catalysed by UDP-2-acetamido-2,6-beta-L-arabino-hexul-4-ose reductase: MYRA21_3294.
(3) UDP-2-acetamido-2,6-dideoxy-beta-L-lyxo-4-hexulose <=> UDP-2-acetamido-2,6-dideoxy-beta-L-talose. UDP-2-acetamido-2,6-dideoxy-beta-L-lyxo-4-hexulose + NADPH + H+ <=> UDP-2-acetamido-2,6-dideoxy-beta-L-talose + NADP+ (R12552, EC 1.1.1.367). Catalysed by UDP-2-acetamido-2,6-beta-L-arabino-hexul-4-ose reductase: MYRA21_3294.
(4) UDP-2-acetamido-2,6-dideoxy-beta-L-talose <=> UDP-N-acetyl-beta-L-fucosamine (R10676, EC 5.1.3.28). Catalysed by UDP-N-acetyl-L-fucosamine synthase: MYRA21_3292.

Reaction sequence 29:
(1) L-Ornithine <=> L-Glutamate 5-semialdehyde. L-Ornithine + 2-Oxoglutarate <=> L-Glutamate 5-semialdehyde + L-Glutamate (R00667, EC 2.6.1.13). Catalysed by ornithine--oxo-acid transaminase: rocD (MYRA21_2879).
(2) L-Glutamate 5-semialdehyde <=> (S)-1-Pyrroline-5-carboxylate. L-Glutamate 5-semialdehyde <=> (S)-1-Pyrroline-5-carboxylate + H2O (R03314). Non-enzymatic.
(3) (S)-1-Pyrroline-5-carboxylate <=> L-Proline. L-Proline + NAD+ <=> (S)-1-Pyrroline-5-carboxylate + NADH + H+ (R01248, EC 1.5.1.2). Catalysed by pyrroline-5-carboxylate reductase: proC (MYRA21_3114). Alternatively: L-Proline + NADP+ <=> (S)-1-Pyrroline-5-carboxylate + NADPH + H+ (R01251, EC 1.5.1.2). Catalysed by pyrroline-5-carboxylate reductase: proC.
(4) L-Proline <=> (S)-1-Pyrroline-5-carboxylate. L-Proline + Quinone <=> (S)-1-Pyrroline-5-carboxylate + Hydroquinone (R01253, EC 1.5.5.2). Catalysed by proline dehydrogenase: MYRA21_2914.

Reaction sequence 30:
(1) Dimethylallyl diphosphate + Isopentenyl diphosphate <=> Geranyl diphosphate. Dimethylallyl diphosphate + Isopentenyl diphosphate <=> Diphosphate + Geranyl diphosphate (R01658, EC 2.5.1.1). Catalysed by geranylgeranyl diphosphate synthase, type II: MYRA21_1660.
(2) Geranyl diphosphate + Isopentenyl diphosphate <=> trans,trans-Farnesyl diphosphate. Geranyl diphosphate + Isopentenyl diphosphate <=> Diphosphate + trans,trans-Farnesyl diphosphate (R02003, EC 2.5.1.10). Catalysed by geranylgeranyl diphosphate synthase, type II: MYRA21_1660.
(3) trans,trans-Farnesyl diphosphate + Isopentenyl diphosphate <=> Geranylgeranyl diphosphate. trans,trans-Farnesyl diphosphate + Isopentenyl diphosphate <=> Diphosphate + Geranylgeranyl diphosphate (R02061, EC 2.5.1.29). Catalysed by geranylgeranyl diphosphate synthase, type II: MYRA21_1660.

Reaction sequence 31:
(1) Phosphatidate <=> CDP-diacylglycerol. CTP + Phosphatidate <=> Diphosphate + CDP-diacylglycerol (R01799, EC 2.7.7.41). Catalysed by phosphatidate cytidylyltransferase: MYRA21_0292, MYRA21_3561.
(2) CDP-diacylglycerol <=> Phosphatidylserine. CDP-diacylglycerol + L-Serine <=> CMP + Phosphatidylserine (R01800, EC 2.7.8.8). Catalysed by CDP-diacylglycerol---serine O-phosphatidyltransferase: MYRA21_0448.
(3) Phosphatidylserine <=> Phosphatidylethanolamine. Phosphatidylserine <=> Phosphatidylethanolamine + CO2 (R02055, EC 4.1.1.65). Catalysed by phosphatidylserine decarboxylase: MYRA21_0293, MYRA21_2510.

Reaction sequence 32:
(1) D-Fructose 6-phosphate <=> D-Mannose 6-phosphate. D-Mannose 6-phosphate <=> D-Fructose 6-phosphate (R00772, EC 5.3.1.8). Catalysed by mannose-6-phosphate isomerase: MYRA21_0390.
(2) D-Mannose 6-phosphate <=> D-Mannose 1-phosphate (R01818, EC 5.4.2.8). Catalysed by phosphomannomutase: algC (MYRA21_3687).
(3) D-Mannose 1-phosphate <=> GDP-mannose. GTP + D-Mannose 1-phosphate <=> Diphosphate + GDP-mannose (R00885, EC 2.7.7.13). Catalysed by mannose-1-phosphate guanylyltransferase: MYRA21_0674.

Reaction sequence 33:
(1) L-Serine <=> O-Acetyl-L-serine. L-Serine + Acetyl-CoA <=> O-Acetyl-L-serine + CoA (R00586, EC 2.3.1.30). Catalysed by serine O-acetyltransferase: cysE (MYRA21_3026), cysE (MYRA21_3690).
(2) O-Acetyl-L-serine + Hydrogen sulfide <=> L-Cysteine. O-Acetyl-L-serine + Hydrogen sulfide <=> L-Cysteine + Acetate (R00897, EC 2.5.1.47). Catalysed by cysteine synthase: cysK (MYRA21_3025), cysK (MYRA21_3691).

Reaction sequence 34:
(1) UDP-N-acetyl-alpha-D-glucosamine <=> UDP-N-acetyl-D-mannosamine (R00420, EC 5.1.3.14). Catalysed by UDP-N-acetylglucosamine 2-epimerase (non-hydrolysing): wecB (MYRA21_3377).
(2) UDP-N-acetyl-D-mannosamine <=> UDP-N-acetyl-D-mannosaminouronate. UDP-N-acetyl-D-mannosamine + 2 NAD+ + H2O <=> UDP-N-acetyl-D-mannosaminouronate + 2 NADH + 2 H+ (R03317, EC 1.1.1.336). Catalysed by UDP-N-acetyl-D-mannosaminuronic acid dehydrogenase: MYRA21_3376.

Reaction sequence 35 (genes listed for only part of it):
(1) GTP <=> Formamidopyrimidine nucleoside triphosphate. GTP + H2O <=> Formamidopyrimidine nucleoside triphosphate (R00428, EC 3.5.4.16). Catalysed by GTP cyclohydrolase IA: folE (MYRA21_2487).
(2) Formamidopyrimidine nucleoside triphosphate <=> 2,5-Diaminopyrimidine nucleoside triphosphate. Formamidopyrimidine nucleoside triphosphate + H2O <=> 2,5-Diaminopyrimidine nucleoside triphosphate + Formate (R05046, EC 3.5.4.16). Catalysed by GTP cyclohydrolase IA: folE.
(3) 2,5-Diaminopyrimidine nucleoside triphosphate <=> 2,5-Diamino-6-(5'-triphosphoryl-3',4'-trihydroxy-2'-oxopentyl)-amino-4-oxopyrimidine (R05048, EC 3.5.4.16). Catalysed by GTP cyclohydrolase IA: folE.
(4) 2,5-Diamino-6-(5'-triphosphoryl-3',4'-trihydroxy-2'-oxopentyl)-amino-4-oxopyrimidine <=> 7,8-Dihydroneopterin 3'-triphosphate. 7,8-Dihydroneopterin 3'-triphosphate + H2O <=> 2,5-Diamino-6-(5'-triphosphoryl-3',4'-trihydroxy-2'-oxopentyl)-amino-4-oxopyrimidine (R04639, EC 3.5.4.16). Catalysed by GTP cyclohydrolase IA: folE.
(5) 7,8-Dihydroneopterin 3'-triphosphate <=> Dihydroneopterin phosphate. Reaction R04638. No gene is listed for this step.
(6) Dihydroneopterin phosphate <=> 7,8-Dihydroneopterin. Reaction R04621. No gene is listed for this step.
Alternative to steps 5-6: 7,8-Dihydroneopterin 3'-triphosphate <=> 7,8-Dihydroneopterin. 7,8-Dihydroneopterin 3'-triphosphate + 3 H2O <=> 7,8-Dihydroneopterin + 3 Orthophosphate (R04620, EC 3.1.3.1). Catalysed by alkaline phosphatase: phoA (MYRA21_2811); alkaline phosphatase D: phoD (MYRA21_1319).
(7) 7,8-Dihydroneopterin <=> 6-(Hydroxymethyl)-7,8-dihydropterin. 7,8-Dihydroneopterin <=> Glycolaldehyde + 6-(Hydroxymethyl)-7,8-dihydropterin (R03504, EC 4.1.2.25). Catalysed by 7,8-dihydroneopterin aldolase/epimerase/oxygenase: folB (MYRA21_1147).
(8) 6-(Hydroxymethyl)-7,8-dihydropterin <=> 6-Hydroxymethyl-7,8-dihydropterin diphosphate. Reaction R03503. No gene is listed for this step.
(9) From the product of step 7: 6-(Hydroxymethyl)-7,8-dihydropterin <=> Dihydropteroate. 6-(Hydroxymethyl)-7,8-dihydropterin + 4-Aminobenzoate <=> Dihydropteroate + H2O (R03066, EC 2.5.1.15). Catalysed by dihydropteroate synthase: folP (MYRA21_3773).
(10) From the product of step 8: 6-Hydroxymethyl-7,8-dihydropterin diphosphate <=> Dihydropteroate. 6-Hydroxymethyl-7,8-dihydropterin diphosphate + 4-Aminobenzoate <=> Diphosphate + Dihydropteroate (R03067, EC 2.5.1.15). Catalysed by dihydropteroate synthase: folP.
(11) Dihydropteroate <=> Dihydrofolate. ATP + Dihydropteroate + L-Glutamate <=> ADP + Orthophosphate + Dihydrofolate (R02237, EC 6.3.2.12, 6.3.2.17). Catalysed by dihydrofolate synthase / folylpolyglutamate synthase: fgs (MYRA21_0211).
(12) Dihydrofolate <=> Tetrahydrofolate. Tetrahydrofolate + NAD+ <=> Dihydrofolate + NADH + H+ (R00936, EC 1.5.1.3). Catalysed by dihydrofolate reductase: dfrA (MYRA21_1856). Alternatively: Tetrahydrofolate + NADP+ <=> Dihydrofolate + NADPH + H+ (R00939, EC 1.5.1.3). Catalysed by dihydrofolate reductase: dfrA.

Reaction sequence 36:
(1) UDP-N-acetyl-alpha-D-glucosamine <=> UDP-3-O-(3-hydroxytetradecanoyl)-N-acetylglucosamine. (3R)-3-Hydroxytetradecanoyl-[acyl-carrier protein] + UDP-N-acetyl-alpha-D-glucosamine <=> Acyl-carrier protein + UDP-3-O-(3-hydroxytetradecanoyl)-N-acetylglucosamine (R04567, EC 2.3.1.129). Catalysed by UDP-N-acetylglucosamine acyltransferase: lpxA (MYRA21_2864).
(2) UDP-3-O-(3-hydroxytetradecanoyl)-N-acetylglucosamine <=> UDP-3-O-(3-hydroxytetradecanoyl)-D-glucosamine. UDP-3-O-(3-hydroxytetradecanoyl)-N-acetylglucosamine + H2O <=> UDP-3-O-(3-hydroxytetradecanoyl)-D-glucosamine + Acetate (R04587, EC 3.5.1.108). Catalysed by UDP-3-O-[3-hydroxymyristoyl] N-acetylglucosamine deacetylase / 3-hydroxyacyl-[acyl-carrier-protein] dehydratase: lpxC.

Name of this pathway: Metabolic pathways - Myroides sp. A21
KEGG pathway myr01100
